C_difficile_630 (cumbof/muODE): D-galacturonate degradation I
Organism: an organism or community that the file does not name
4 reactions and 6 genes.

reaction | equation | compartment | EC | gene rule | PMID
2-dehydro-3-deoxy-D-galactonate-6-phosphate D-glyceraldehyde-3-phosphate-lyase (pyruvate-forming) | 2-Dehydro-3-deoxy-D-galactonate 6-phosphate <=> Pyruvate + Glyceraldehyde3-phosphate | cytosol | 4.1.2.55, 4.1.2.14 | NC_009089_1_3777 | -
2-dehydro-3-deoxy-D-gluconate-6-phosphate D-glyceraldehyde-3-phosphate-lyase | 2-Keto-3-deoxy-6-phosphogluconate <=> Pyruvate + Glyceraldehyde3-phosphate | cytosol | 4.1.2.55, 4.1.2.14 | NC_009089_1_3777 | -
D-4-Hydroxy-2-oxoglutarate glyoxylate-lyase | (2R)-2-hydroxy-4-oxopentanedioate <=> Pyruvate + Glyoxalate | cytosol | 4.1.1.112 | NC_009089_1_24 or NC_009089_1_3114 or NC_009089_1_3777 or NC_009089_1_855 | -
D-altronate hydro-lyase (2-dehydro-3-deoxy-D-gluconate-forming) | D-Altronate => H2O + 2-keto-3-deoxygluconate | cytosol | 4.2.1.7 | NC_009089_1_2970 or NC_009089_1_3115 | -

Genes: NC_009089_1_3777, NC_009089_1_2970, NC_009089_1_3115, NC_009089_1_24, NC_009089_1_3114, NC_009089_1_855